One subsystem of gapfilled_cpd15540_c0 (C-CoMP-STC/GEM-mit1002), a genome-scale metabolic model of an organism or community that the file does not name: 5 reactions and 3 genes.
The model file names no subsystems; reactions are grouped by the subsystem or pathway that their identifiers have in BiGG, VMH, KEGG or MetaCyc, so a group may be only a fragment of its pathway.

1. 3-Hydroxy-L-kynurenine hydrolase, EC 3.7.1.3
   H2O + 3-Hydroxy-L-kynurenine → L-Alanine + H+ + 3-Hydroxyanthranilate  (cytosol)
   Genes: 1609

2. L-Kynurenine hydrolase, EC 3.7.1.3
   H2O + L-Kynurenine ⇌ L-Alanine + H+ + Anthranilate  (cytosol)
   Genes: 1609

3. Indole-3-acetamide amidohydrolase, EC 3.5.1.4
   H2O + Indole-3-acetamide → NH3 + Indoleacetate  (cytosol)
   Genes: 3639

4. L-tryptophan:oxygen 2,3-oxidoreductase (decyclizing), EC 1.13.11.11, 1.13.11.52
   O2 + L-Tryptophan → N-Formylkynurenine  (cytosol)
   Genes: 1122

5. rxn02989
   2-Amino-3-carboxymuconate semialdehyde → H2O + Quinolinate  (cytosol)

Subsystem: Tryptophan metabolism